Cardiolipin Biosynthesis CL(16:0/17:0/i-20:0/i-21:0) (SMP0664481)

Organism: Rattus norvegicus
Category: Metabolite Pathway / Metabolic
Propagated by homology from SMP0223971

Summary:
Cardiolipin (CL) is an important component of the inner mitochondrial membrane where it constitutes about 20% of the total lipid composition. It is essential for the optimal function of numerous enzymes that are involved in mitochondrial energy metabolism (Wikipedia). Cardiolipin biosynthesis occurs mainly in the mitochondria, but there also exists an alternative synthesis route for CDP-diacylglycerol that takes place in the endoplasmic reticulum. This second route may supplement this pathway. All membrane-localized enzymes are coloured dark green in the image. First, dihydroxyacetone phosphate (or glycerone phosphate) from glycolysis is used by the cytosolic enzyme glycerol-3-phosphate dehydrogenase [NAD(+)] to synthesize sn-glycerol 3-phosphate. Second, the mitochondrial outer membrane enzyme glycerol-3-phosphate acyltransferase esterifies an acyl-group to the sn-1 position of sn-glycerol 3-phosphate to form 1-acyl-sn-glycerol 3-phosphate (lysophosphatidic acid or LPA). Third, the enzyme 1-acyl-sn-glycerol-3-phosphate acyltransferase converts LPA into phosphatidic acid (PA or 1,2-diacyl-sn-glycerol 3-phosphate) by esterifying an acyl-group to the sn-2 position of the glycerol backbone. PA is then transferred to the inner mitochondrial membrane to continue cardiolipin synthesis. Fourth, magnesium-dependent phosphatidate cytidylyltransferase catalyzes the conversion of PA into CDP-diacylglycerol. Fifth, CDP-diacylglycerol--glycerol-3-phosphate 3-phosphatidyltransferase synthesizes phosphatidylglycerophosphate (PGP). Sixth, phosphatidylglycerophosphatase and protein-tyrosine phosphatase dephosphorylates PGP to form phosphatidylglycerol (PG). Last, cardiolipin synthase catalyzes the synthesis of cardiolipin by transferring a phosphatidyl group from a second CDP-diacylglycerol to PG. It requires a divalent metal cation cofactor.

References:
PMID 15057822, PMID 22673903, PMID 15489334, PMID 15632090